One subsystem of SRR9275370.asm1 (Gibbons-Lab/2021_microbiome_course_data), a genome-scale metabolic model of an organism or community that the file does not name: 5 reactions and 1 gene.
The model file names no subsystems; reactions are grouped by the subsystem or pathway that their identifiers have in BiGG, VMH, KEGG or MetaCyc, so a group may be only a fragment of its pathway.

- 4-Amino-5-hydroxymethyl-2-methylpyrimidine + CTP -> 4-Amino-2-methyl-5-phosphomethylpyrimidine + CDP + H+ in the cytosol. Hydroxymethylpyrimidine kinase (CTP), encoded by k141_16_18. MetaNetX MNXR143165.
- 4-Amino-5-hydroxymethyl-2-methylpyrimidine + UTP -> 4-Amino-2-methyl-5-phosphomethylpyrimidine + H+ + UDP in the cytosol. Hydroxymethylpyrimidine kinase (UTP), encoded by k141_16_18. MetaNetX MNXR143166.
- 4-Amino-5-hydroxymethyl-2-methylpyrimidine + GTP -> 4-Amino-2-methyl-5-phosphomethylpyrimidine + GDP + H+ in the cytosol. Hydroxymethylpyrimidine kinase (GTP), encoded by k141_16_18. MetaNetX MNXR143167.
- D-4'-Phosphopantothenate + CTP + L-Cysteine -> N-((R)-4-Phosphopantothenoyl)-L-cysteine + CDP + H+ + Phosphate in the cytosol. Phosphopantothenate-cysteine ligase (EC 6.3.2.5), no gene assigned. MetaNetX MNXR103118.
- 3 Menaquinone 8 + Protoporphyrinogen IX -> 3 Menaquinol 8 + Protoporphyrin in the cytosol. Protoporphyrinogen oxidase (anaerobic, menaquinone), no gene assigned. Rhea 30575, 30576; MetaNetX MNXR103129.

Subsystem: Vitamins and Cofactor Biosynthesis